De Novo Triacylglycerol Biosynthesis TG(22:0/20:2(11Z,14Z)/22:4(7Z,10Z,13Z,16Z)) (PW162963)

Organism: Bos taurus
Category: Metabolic
Propagated by homology from PW037129

Description:
A triglyceride (TG, triacylglycerol, TAG, or triacylglyceride) is an ester derived from glycerol and three fatty acids. Triglycerides are the main constituents of body fat in humans and other animals, as well as vegetable fat. They are also present in the blood to enable the bidirectional transference of adipose fat and blood glucose from the liver, and are a major component of human skin oils. (Wikipedia) De novo biosynthesis of triglycerides is also known as the phosphatidic acid pathway, and it is mainly associated with the liver and adipose tissue. All membrane-localized enzymes are coloured dark green in the image. First, dihydroxyacetone phosphate (or glycerone phosphate) from glycolysis is used by the cytosolic enzyme glycerol-3-phosphate dehydrogenase [NAD(+)] to synthesize sn-glycerol 3-phosphate. Second, the mitochondrial outer membrane enzyme glycerol-3-phosphate acyltransferase esterifies an acyl-group to the sn-1 position of sn-glycerol 3-phosphate to form 1-acyl-sn-glycerol 3-phosphate (lysophosphatidic acid or LPA). The next three steps are localized to the endoplasmic reticulum membrane. The enzyme 1-acyl-sn-glycerol-3-phosphate acyltransferase converts LPA into phosphatidic acid (1,2-diacyl-sn-glycerol 3-phosphate) by esterifying an acyl-group to the sn-2 position of the glycerol backbone. Next, magnesium-dependent phosphatidate phosphatase catalyzes the conversion of phosphatidic acid into diacylglycerol. Last, the enzyme diacylglycerol O-acyltransferase synthesizes triacylglycerol from diacylglycerol and a fatty acyl-CoA.

Reactions among these elements:
1. Dihydroxyacetone phosphate + NADH => Glycerol 3-phosphate + NAD; catalysed by Glycerol-3-phosphate dehydrogenase [NAD(+)], cytoplasmic (GPD1)
2. Docosanoyl-CoA + Glycerol 3-phosphate => Coenzyme A + LysoPA(22:0/0:0); catalysed by Glycerol-3-phosphate acyltransferase (GNPAT)
3. LysoPA(22:0/0:0) + Eicosadienoyl-CoA => Coenzyme A + PA(22:0/20:2(11Z,14Z)); catalysed by 1-Acyl-sn-glycerol-3-phosphate acyltransferase
4. PA(22:0/20:2(11Z,14Z)) + Water => DG(22:0/20:2(11Z,14Z)/0:0) + Phosphate; catalysed by Phosphatidate phosphatase
5. DG(22:0/20:2(11Z,14Z)/0:0) + Adrenoyl-CoA => TG(22:0/20:2(11Z,14Z)/22:4(7Z,10Z,13Z,16Z)) + Coenzyme A; catalysed by Diacylglycerol O-acyltransferase

Proteins:
Glycerol-3-phosphate dehydrogenase [NAD(+)], cytoplasmic (GPD1, Q5EA88)

Metabolites:
Adrenoyl-CoA; Coenzyme A; DG(22:0/20:2(11Z,14Z)/0:0); Dihydroxyacetone phosphate; Docosanoyl-CoA; Eicosadienoyl-CoA; Glycerol 3-phosphate; Hydrogen Ion; LysoPA(22:0/0:0); NAD; NADH; PA(22:0/20:2(11Z,14Z)); Phosphate; TG(22:0/20:2(11Z,14Z)/22:4(7Z,10Z,13Z,16Z)); Water